xanthohumol biosynthesis in an organism or community that the file does not name
Subsystem of Oscillatoria-nigro-viridis (paromita98/RECONSTRUCTION-OF-GENOME-SCALE-METABOLIC-MODEL), a genome-scale metabolic model of an organism or community that the file does not name. It holds 6 reactions and 1 gene.

1. 4-Coumarate:CoA ligase (AMP-forming), EC 6.2.1.12
   ATP + CoA + 4-Coumarate -> PPi + H+ + AMP + 4-Coumaroyl-CoA  (cytosol)
   Genes: NC_019729_1_6432846_6430240

2. Caffeate:CoA ligase (AMP-forming), EC 6.2.1.12
   ATP + CoA + Caffeate -> PPi + H+ + AMP + Caffeoyl-CoA  (cytosol)
   Genes: NC_019729_1_6432846_6430240

3. Ferulate:CoA ligase (AMP-forming), EC 6.2.1.12
   ATP + CoA + Ferulate -> PPi + H+ + AMP + Feruloyl-CoA  (cytosol)
   Genes: NC_019729_1_6432846_6430240

4. Sinapate:CoA ligase (AMP-forming), EC 6.2.1.12
   ATP + CoA + Sinapate -> PPi + H+ + AMP + Sinapoyl-CoA  (cytosol)
   Genes: NC_019729_1_6432846_6430240

5. trans-Cinnamate:CoA ligase (AMP-forming), EC 6.2.1.12
   ATP + CoA + (E)-Cinnamate -> PPi + H+ + AMP + Cinnamoyl-CoA  (cytosol)
   Genes: NC_019729_1_6432846_6430240

6. 4-coumarate:CoA ligase (AMP-forming), EC 6.2.1.12
   ATP + CoA + 5-Hydroxyferulate -> PPi + AMP + 5-Hydroxyferuloyl-CoA  (cytosol)
   Genes: NC_019729_1_6432846_6430240